Latilactobacillus_curvatus_ELA214059__testmultiplegenomes.RAST.fbamodel (TheMEMOLab/SalmonMicrobialGenomeAtlas_SMGA): Starch and sucrose metabolism
Organism: Latilactobacillus curvatus
5 reactions and 8 genes.
The model file names no subsystems; reactions are grouped by the subsystem or pathway that their identifiers have in BiGG, VMH, KEGG or MetaCyc, so a group may be only a fragment of its pathway.

1. alpha,alpha-Trehalose:orthophosphate beta-D-glucosyltransferase (rxn01966_c0), EC 2.4.1.64
   Phosphate + TRHL <=> D-Glucose + beta-D-Glucose 1-phosphate  (cytosol_0)
   Genes: Latilactobacillus_curvatus_ELA214059__testmultiplegenomes.RAST.CDS.1351

2. Maltose phosphate 1 beta D glucosyltransferase (rxn01132_c0), EC 2.4.1.8
   Phosphate + Maltose <=> D-Glucose + beta-D-Glucose 1-phosphate  (cytosol_0)
   Genes: Latilactobacillus_curvatus_ELA214059__testmultiplegenomes.RAST.CDS.1351

3. alpha,alpha-Trehalose-6-phosphate phosphoglucohydrolase (rxn00606_c0), EC 3.2.1.122, 3.2.1.93
   H2O + Trehalose 6-phosphate <=> D-Glucose + D-glucose-6-phosphate  (cytosol_0)
   Genes: Latilactobacillus_curvatus_ELA214059__testmultiplegenomes.RAST.CDS.1553 or Latilactobacillus_curvatus_ELA214059__testmultiplegenomes.RAST.CDS.1552

4. beta-D-Glucose 1-phosphate 1,6-phosphomutase (rxn01967_c0), EC 5.4.2.6
   beta-D-Glucose 1-phosphate <=> beta-D-Glucose 6-phosphate  (cytosol_0)
   Genes: Latilactobacillus_curvatus_ELA214059__testmultiplegenomes.RAST.CDS.1755 or Latilactobacillus_curvatus_ELA214059__testmultiplegenomes.RAST.CDS.1352

5. cellobiose glucohydrolase (rxn00222_c0), EC 3.2.1.21, 3.2.1.74
   H2O + CELB => 2 D-Glucose  (cytosol_0)
   Genes: Latilactobacillus_curvatus_ELA214059__testmultiplegenomes.RAST.CDS.1578 or Latilactobacillus_curvatus_ELA214059__testmultiplegenomes.RAST.CDS.1577 or Latilactobacillus_curvatus_ELA214059__testmultiplegenomes.RAST.CDS.732

Genes: Latilactobacillus_curvatus_ELA214059__testmultiplegenomes.RAST.CDS.1351, Latilactobacillus_curvatus_ELA214059__testmultiplegenomes.RAST.CDS.1755, Latilactobacillus_curvatus_ELA214059__testmultiplegenomes.RAST.CDS.1352, Latilactobacillus_curvatus_ELA214059__testmultiplegenomes.RAST.CDS.1553, Latilactobacillus_curvatus_ELA214059__testmultiplegenomes.RAST.CDS.1552, Latilactobacillus_curvatus_ELA214059__testmultiplegenomes.RAST.CDS.1578, Latilactobacillus_curvatus_ELA214059__testmultiplegenomes.RAST.CDS.1577, Latilactobacillus_curvatus_ELA214059__testmultiplegenomes.RAST.CDS.732